45979.5 (emmamglass/ProbioticsAndWomensHealth): Taurine and hypotaurine metabolism
Organism: Nocardia pseudobrasiliensis
7 reactions and 14 genes.
The model file names no subsystems; reactions are grouped by the subsystem or pathway that their identifiers have in BiGG, VMH, KEGG or MetaCyc, so a group may be only a fragment of its pathway.
Identifiers like nfa:NFA_35400 are KEGG genes, often of other species, which seem to stand in for this genome's matching genes.

1. 3-Sulfino-L-alanine carboxy-lyase (rxn01784_c), EC 4.1.1.15, 4.1.1.29
   3-Sulfinoalanine + H+ → Hypotaurine + CO2  (cytosol)
   Genes: nfa:NFA_35400

2. 3-Sulfo-L-Alanine Carboxy-Lyase (Taurine-Forming) (rxn01231_c), EC 4.1.1.-, 4.1.1.15, 4.1.1.29
   L-Cysteate + H+ → CO2 + Taurine  (cytosol)
   Genes: nfa:NFA_35400

3. (5-L-Glutamyl)-Peptide:Taurine 5-Glutamyltransferase (rxn06025_c), EC 2.3.2.2
   Taurine + (5-L-Glutamyl)-peptide ⇌ 5-Glutamyl-taurine + Peptide  (cytosol)
   Genes: roo:G5S37_31785 or noz:DMB37_35880 or noz:DMB37_33400 or amd:AMED_0106 or ntp:CRH09_22310

4. Taurine, 2-oxoglutarate:O2 oxidoreductase (sulfite-forming) (rxn03630_c), EC 1.14.11.17
   O2 + 2-Oxoglutarate + Taurine → Aminoacetaldehyde + CO2 + Succinate + Sulfite  (cytosol)
   Genes: acc:BDGL_001190 or csg:Cylst_3963

5. Taurine:2-oxoglutarate aminotransferase (rxn01233_c), EC 2.6.1.55
   2-Oxoglutarate + Taurine ⇌ Sulfoacetaldehyde + L-Glutamate  (cytosol)
   Genes: ntp:CRH09_26105 or ntp:CRH09_17175 or noz:DMB37_08025

6. Acetate Kinase (Ec:2.7.2.1) (rxn34299_c), EC 2.7.2.15
   ATP + Acetate ⇌ ADP + Acetylphosphate  (cytosol)
   Genes: ntp:CRH09_37765 or achr:C2U31_11105

7. Acetyl-Coa:Phosphate Acetyltransferase (rxn34298_c), EC 2.3.1.8
   Phosphate + Acetyl-CoA ⇌ CoA + Acetylphosphate  (cytosol)
   Genes: ntp:CRH09_37770